Cysteine and methionine metabolism in [Clostridium] sp. CAG:411 (metagenomic species pangenome msp_0321)
Subsystem of Gut microbiome atlas model msp_0321, a genome-scale metabolic model of [Clostridium] sp. CAG:411 (metagenomic species pangenome msp_0321). It holds 35 reactions.
The model file names no subsystems; reactions are grouped by the subsystem or pathway that their identifiers have in BiGG, VMH, KEGG or MetaCyc, so a group may be only a fragment of its pathway.

1. serine O-acetyltransferase (rxn00423), EC 2.3.1.30
   Acetyl-CoA + L-Serine => CoA + O-Acetyl-L-serine  (cytosol)

2. O3-Acetyl-L-serine acetate-lyase (adding hydrogen sulfide) (rxn00649), EC 2.5.1.47, 2.5.1.65, 4.2.99.8
   H2S + O-Acetyl-L-serine => Acetate + H+ + L-Cysteine  (cytosol)

3. O-Acetyl-L-homoserine succinate-lyase (adding cysteine) (rxn02302), EC 2.5.1.49, 4.2.99.9
   L-Cysteine + O-Acetyl-L-homoserine <=> Acetate + Cystathionine  (cytosol)

4. L-Cysteine L-homocysteine-lyase (deaminating) (rxn00566), EC 4.1.99.1, 4.4.1.1, 4.4.1.8
   H2O + L-Cysteine => NH3 + Pyruvate + H2S  (cytosol)

5. L-Cystine Lysteine-lyase (deaminating) (rxn01735), EC 4.4.1.1, 4.4.1.8
   H2O + L-Cystine <=> NH3 + Pyruvate + Thiocysteine  (cytosol)

6. O-Acetyl-L-homoserine acetate-lyase (adding methanethiol) (rxn00952), EC 2.5.1.49, 4.2.99.8, 4.2.99.10
   H2S + O-Acetyl-L-homoserine => Acetate + H+ + Homocysteine  (cytosol)

7. S-Adenosyl-L-homocysteine hydrolase (rxn00141), EC 3.3.1.1
   Adenosine + Homocysteine => H2O + S-Adenosyl-homocysteine  (cytosol)

8. S-Adenosyl-L-homocysteine homocysteinylribohydrolase (rxn00143), EC 3.2.2.9
   H2O + S-Adenosyl-homocysteine <=> Adenine + S-Ribosylhomocysteine  (cytosol)

9. Methylthioadenosine methylthioribohydrolase (rxn01021), EC 3.2.2.16, 3.2.2.9
   H2O + 5-Methylthioadenosine <=> Adenine + 5-Methylthio-D-ribose  (cytosol)

10. 5'-Methylthioadenosine:orthophosphate (rxn01022), EC 2.4.2.28
   Phosphate + H+ + 5-Methylthioadenosine <=> Adenine + methylthioribose-1-phosphate  (cytosol)

11. 5-Methylthio-5-deoxy-D-ribose-1-phosphate ketol-isomerase (rxn03057), EC 5.3.1.23
   methylthioribose-1-phosphate <=> methylthioribulose-1-phosphate  (cytosol)

12. S-Methyl-5-thio-D-ribulose-1-phosphate hydro-lyase (rxn05104), EC 4.2.1.109
   methylthioribulose-1-phosphate => H2O + 2,3-diketo5-methylthio-1-phosphopentane  (cytosol)

13. 2,3-diketo-5-methylthiopentyl-1-phosphate enolase (rxn05105), EC 3.1.3.77
   2,3-diketo5-methylthio-1-phosphopentane <=> H+ + 2-Hydroxy-3-keto-5-methylthiopentenyl-1-phosphate  (cytosol)

14. 2-hydroxy-3-keto-5-methylthiopentenyl-1-phosphate phophatase (rxn05106), EC 3.1.3.77
   H2O + 2-Hydroxy-3-keto-5-methylthiopentenyl-1-phosphate => Phosphate + H+ + 1,2-dihydroxy-3-keto-5-methylthiopentene  (cytosol)

15. 1,2-dihydroxy-5-(methylthio)pent-1-en-3-one:oxygen oxidoreductase (rxn05092), EC 1.13.11.54
   O2 + 1,2-dihydroxy-3-keto-5-methylthiopentene => Formate + H+ + 4-methylthio 2-oxobutyrate  (cytosol)

16. 2-keto-4-methylthiobutyrate transamination (rxn05108), EC 2.6.1.5, 2.6.1.57
   L-Glutamate + 4-methylthio 2-oxobutyrate <=> 2-Oxoglutarate + L-Methionine  (cytosol)

17. L-Cysteine:2-oxoglutarate aminotransferase (rxn00647), EC 2.6.1.3, 2.6.1.1
   2-Oxoglutarate + L-Cysteine <=> L-Glutamate + Mercaptopyruvate  (cytosol)

18. L-Cysteate:2-oxoglutarate aminotransferase (rxn01757), EC 2.6.1.1
   2-Oxoglutarate + L-Cysteate <=> L-Glutamate + 3-Sulfopyruvate  (cytosol)

19. 3-Sulfino-L-alanine:2-oxoglutarate aminotransferase (rxn01906), EC 2.6.1.1
   L-Glutamate + 3-Sulfinopyruvate => 2-Oxoglutarate + 3-Sulfinoalanine  (cytosol)

20. 3-Mercaptolactate:NAD+ oxidoreductase (rxn02228), EC 1.1.1.27
   NADH + H+ + Mercaptopyruvate => NAD + 3-Mercaptolactate  (cytosol)

21. ATP:L-methione S-adenosyltransferase (rxn00126), EC 2.5.1.6
   H2O + ATP + L-Methionine <=> Phosphate + PPi + S-Adenosyl-L-methionine  (cytosol)

22. S-Adenosyl-L-methionine carboxy-lyase (rxn00127), EC 4.1.1.50
   S-Adenosyl-L-methionine + H+ => CO2 + S-Adenosylmethioninamine  (cytosol)

23. S-Adenosylmethioninamine:putrescine 3-aminopropyltransferase (rxn01406), EC 2.5.1.16
   Putrescine + S-Adenosylmethioninamine => H+ + 5-Methylthioadenosine + Spermidine  (cytosol)

24. S-Adenosylmethioninamine:putrescine 3-aminopropyltransferase (rxn02061), EC 2.5.1.16, 2.5.1.22
   Spermidine + S-Adenosylmethioninamine => H+ + 5-Methylthioadenosine + Spermine  (cytosol)

25. S-Adenosyl-L-methionine:L-homocysteine S-methyltransferase (rxn00452), EC 2.1.1.10
   S-Adenosyl-L-methionine + Homocysteine => S-Adenosyl-homocysteine + L-Methionine + H+  (cytosol)

26. L-Methionine methanethiol-lyase (deaminating) (rxn00456), EC 4.4.1.11
   H2O + L-Methionine <=> NH3 + 2-Oxobutyrate + MTTL  (cytosol)

27. S-Adenosyl-L-methionine:DNA (cytosine-5-)-methyltransferase (rxn06799), EC 2.1.1.37
   S-Adenosyl-L-methionine + DNA cytosine => S-Adenosyl-homocysteine + H+ + DNA 5-methylcytosine  (cytosol)

28. 5-Methyltetrahydrofolate:L-homocysteine S-methyltransferase (rxn00693), EC 2.1.1.13, 2.1.1.14
   5-Methyltetrahydrofolate + Homocysteine => L-Methionine + Tetrahydrofolate  (cytosol)

29. 5-Methyltetrahydropteroyltri-L-glutamate:L-homocysteine (rxn03052), EC 2.1.1.14
   5-Methyltetrahydropteroyltri-L-glutamate + Homocysteine => L-Methionine + Tetrahydropteroyltri-L-glutamate  (cytosol)

30. O-Succinyl-L-homoserine succinate-lyase (adding cysteine) (rxn05957), EC 2.5.1.48, 4.2.99.9, 2.5.1.-
   H2S + O-Succinyl-L-homoserine => Succinate + H+ + Homocysteine  (cytosol)

31. L-Serine hydro-lyase (deaminating) (rxn00426), EC 4.3.1.17
   L-Serine <=> H2O + Dehydroalanine  (cytosol)

32. Acetyl-CoA:L-homoserine O-acetyltransferase (rxn01303), EC 2.3.1.31
   Acetyl-CoA + L-Homoserine => CoA + O-Acetyl-L-homoserine  (cytosol)

33. O-Acetyl-L-homoserine acetate-lyase (adding methanethiol) (rxn06078), EC 2.5.1.49
   H2S2O3 + O-Acetyl-L-homoserine + trdrd => Acetate + Sulfite + Homocysteine + trdox  (cytosol)

34. Succinyl-CoA:L-homoserine O-succinyltransferase (rxn01304), EC 2.3.1.46
   Succinyl-CoA + L-Homoserine => CoA + O-Succinyl-L-homoserine  (cytosol)

35. O-Succinyl-L-homoserine succinate-lyase (adding cysteine) (rxn00740), EC 2.5.1.48, 4.2.99.9
   H2O + O-Succinyl-L-homoserine => NH3 + Succinate + H+ + 2-Oxobutyrate  (cytosol)